AGORA2 Escherichia coli p0305293 12: Inositol phosphate metabolism
Organism: Escherichia coli p0305293 12
3 reactions and 1 gene.

1. Myo-Inositol 1-Phosphatase (MI1PP), EC 3.1.3.25
   H2O + 1D-myo-inositol 1-phosphate(2-) -> myo-inositol + phosphate  (cytosol)
   Genes: ECP030529312_RS15600

2. Myo-Inositol 3-Phosphatase (MI3PP), EC 3.1.3.25
   H2O + 1D-myo-inositol 3-phosphate(2-) -> myo-inositol + phosphate  (cytosol)
   Genes: ECP030529312_RS15600

3. Myo-Inositol 4-Phosphatase (MI4PP), EC 3.1.3.25
   H2O + 1D-myo-inositol 4-phosphate(2-) -> myo-inositol + phosphate  (cytosol)
   Genes: ECP030529312_RS15600